Transport, extracellular in Helicobacter cetorum MIT 00-7128
Subsystem of KBase model GCF_000259255.1, a genome-scale metabolic model of Helicobacter cetorum MIT 00-7128. It holds 3 reactions and 2 genes.
The model file names no subsystems; reactions are grouped by the subsystem or pathway that their identifiers have in BiGG, VMH, KEGG or MetaCyc, so a group may be only a fragment of its pathway.

- L-Proline [extracellular space] + Na+ [extracellular space] ⇌ L-Proline [cytosol] + Na+ [cytosol]. Na+/Proline-L symporter, encoded by HCW_RS02410.
- H+ [extracellular space] + L-Lactate [extracellular space] ⇌ H+ [cytosol] + L-Lactate [cytosol]. L-lactate reversible transport via proton symport, encoded by HCW_RS08865.
- Ca2+ [extracellular space] + H+ [cytosol] → Ca2+ [cytosol] + H+ [extracellular space]. calcium transport in/out via proton antiporter (EC 2.A.19.-.-), no gene assigned.